metacyc:pyridoxal 5'-phosphate salvage II (plants) in Pseudomonas putida KT2440
Subsystem of Pseudomonas putida KT2440 (brsynth/rptools), a genome-scale metabolic model of Pseudomonas putida KT2440. It holds 3 reactions and 2 genes.

- H2O + pyridoxine 5'-phosphate(2-) -> pyridoxine + phosphate in the cytoplasm. R40B2620 (EC 3.1.3.74), encoded by PDXY_PSEPK.
- O2 + pyridoxine 5'-phosphate(2-) -> pyridoxal 5'-phosphate + H2O2 in the cytoplasm. R9A4262A (EC 1.4.3.5), encoded by PDXH_PSEPK.
- pyridoxal 5'-phosphate + H2O -> pyridoxal + phosphate in the cytoplasm. R266F0806 (EC 3.1.3.74), encoded by PDXY_PSEPK.